One subsystem of ecoli_k12_genome (kshitijtandon/fisabio-gapseq-workshop), a genome-scale metabolic model of an organism or community that the file does not name: 12 reactions and 4 genes.

1. L-Tryptophan:2-oxoglutarate aminotransferase, EC 2.6.1.1, 2.6.1.57, 2.6.1.27
   2-Oxoglutarate + L-Tryptophan <-> L-Glutamate + Indolepyruvate  (cytosol)
   Genes: NP_415448.1 or NP_418478.1
   KEGG R00684; MetaNetX MNXR104947

2. 5-Hydroxy-L-tryptophan:2-oxoglutarate aminotransferase, EC 2.6.1.1, 2.6.1.57, 2.6.1.27
   2-Oxoglutarate + 5-Hydroxy-L-tryptophan <-> L-Glutamate + 5-Hydroxyindolepyruvate  (cytosol)
   Genes: NP_415448.1 or NP_418478.1
   MetaNetX MNXR107675

3. Indolelactate:NAD+ oxidoreductase, EC 1.1.1.110, 1.1.1.222
   NAD + Indolelactate <-> H+ + NADH + Indolepyruvate  (cytosol)
   Genes: NP_415898.1
   KEGG R01971; MetaNetX MNXR107253

4. Phenyllactate:NAD+ oxidoreductase, EC 1.1.1.110, 1.1.1.222
   NAD + PLCT <-> H+ + NADH + Phenylpyruvate  (cytosol)
   Genes: NP_415898.1
   MetaNetX MNXR106955

5. Phenyllactate:NADP+ oxidoreductase, EC 1.1.1.110, 1.1.1.222
   NADP + PLCT <-> H+ + NADPH + Phenylpyruvate  (cytosol)
   Genes: NP_415898.1
   MetaNetX MNXR106956

6. 4-hydroxyphenyllactate:NAD+ oxidoreductase, EC 1.1.1.110, 1.1.1.222
   NAD + HPL <-> H+ + NADH + p-hydroxyphenylpyruvate  (cytosol)
   Genes: NP_415898.1
   KEGG R03336; MetaNetX MNXR94842

7. (R)-3-(4-hydroxyphenyl)lactate:NAD+ 2-oxidoreductase, EC 1.1.1.110, 1.1.1.222
   NAD + (R)-3-(4-Hydroxyphenyl)lactate <-> H+ + NADH + p-hydroxyphenylpyruvate  (cytosol)
   Genes: NP_415898.1
   KEGG R03337; MetaNetX MNXR108103

8. 4-Hydroxyphenyllactate:NADP+ oxidoreductase, EC 1.1.1.110, 1.1.1.222
   NADP + HPL <-> H+ + NADPH + p-hydroxyphenylpyruvate  (cytosol)
   Genes: NP_415898.1
   KEGG R03338; MetaNetX MNXR108104

9. (R)-3-(4-hydroxyphenyl)lactate:NADP+ 2-oxidoreductase, EC 1.1.1.110, 1.1.1.222
   NADP + (R)-3-(4-Hydroxyphenyl)lactate <-> H+ + NADPH + p-hydroxyphenylpyruvate  (cytosol)
   Genes: NP_415898.1
   KEGG R03339; MetaNetX MNXR108105

10. 3-(aryl)acrylate reductase, EC 1.3.8.15
   (E)-Cinnamate + ETF-Reduced -> H+ + Phenylpropanoate + ETF-Oxidized  (cytosol)
   Genes: NP_416210.4

11. 3-(aryl)acrylate reductase, EC 1.3.8.15
   ETF-Reduced + (2E)-3-(1H-indol-3-yl)prop-2-enoate -> H+ + ETF-Oxidized + 3-(1H-indol-3-yl)propanoate  (cytosol)
   Genes: NP_416210.4

12. 3-(aryl)acrylate reductase, EC 1.3.8.15
   ETF-Reduced + 4-Coumarate -> H+ + ETF-Oxidized + Phloretate  (cytosol)
   Genes: NP_416210.4

Subsystem: L-tyrosine degradation V (Stickland reaction)